A KEGG organism pathway
Organism: Echinops telfairi (small Madagascar hedgehog) (Eukaryotes > Animals > Mammals > other Eutheria) (part 8 of 14)
The steps and any description are KEGG's general ones. This genome's genes are matched to them by orthology.

Further reactions:
2,5-Dichloro-4-oxohex-2-enedioate <=> 2,5-Dichloro-carboxymethylenebut-2-en-4-olide. 2,5-Dichloro-carboxymethylenebut-2-en-4-olide + H2O <=> 2,5-Dichloro-4-oxohex-2-enedioate (R06835, EC 3.1.1.45). Catalysed by carboxymethylenebutenolidase: CMBL (101661363).
L-Glutamate <=> L-Glutamine. L-Glutamine + H2O <=> L-Glutamate + Ammonia (R00256, EC 3.5.1.2, 6.3.5.5). Catalysed by glutaminase: GLS (101656356), GLS2 (101660654); carbamoyl-phosphate synthase / aspartate carbamoyltransferase / dihydroorotase: CAD.
2-Oxoglutaramate <=> 2-Oxoglutarate. 2-Oxoglutaramate + H2O <=> 2-Oxoglutarate + Ammonia (R00269, EC 3.5.1.3). Catalysed by omega-amidase: NIT2 (101664333).
L-Glutamate <=> (S)-1-Pyrroline-5-carboxylate. (S)-1-Pyrroline-5-carboxylate + NAD+ + 2 H2O <=> L-Glutamate + NADH + H+ (R00707, EC 1.2.1.88). Catalysed by 1-pyrroline-5-carboxylate dehydrogenase: ALDH4A1.
2-Oxoglutarate <=> L-Glutamate. L-Glutamate + NAD+ + H2O <=> 2-Oxoglutarate + Ammonia + NADH + H+ (R00243, EC 1.4.1.3). Catalysed by glutamate dehydrogenase (NAD(P)+): GLUD1, 101659860.
Glycine + 2-Oxoglutarate <=> Glyoxylate + L-Glutamate. Glycine + H2O + Oxygen <=> Glyoxylate + Ammonia + Hydrogen peroxide (R00366, EC 1.4.3.3). Catalysed by D-amino-acid oxidase: DAO (101648686).
Glyoxylate <=> Glycolate. Glycolate + NADP+ <=> Glyoxylate + NADPH + H+ (R00465, EC 1.1.1.79). Catalysed by glyoxylate/hydroxypyruvate reductase: GRHPR.
Glyoxylate <=> (4R)-4-Hydroxy-2-oxoglutarate. (4R)-4-Hydroxy-2-oxoglutarate <=> Pyruvate + Glyoxylate (R00471, EC 4.1.3.16). Catalysed by 4-hydroxy-2-oxoglutarate aldolase: HOGA1 (101646656).
(4R)-4-Hydroxy-2-oxoglutarate <=> L-erythro-4-Hydroxyglutamate. L-erythro-4-Hydroxyglutamate + 2-Oxoglutarate <=> (4R)-4-Hydroxy-2-oxoglutarate + L-Glutamate (R05052, EC 2.6.1.1). Catalysed by aspartate aminotransferase, cytoplasmic: GOT1, GOT1L1.
L-erythro-4-Hydroxyglutamate <=> L-1-Pyrroline-3-hydroxy-5-carboxylate. L-1-Pyrroline-3-hydroxy-5-carboxylate + NAD+ + 2 H2O <=> L-erythro-4-Hydroxyglutamate + NADH + H+ (R04444, EC 1.2.1.88). Catalysed by 1-pyrroline-5-carboxylate dehydrogenase: ALDH4A1.
L-erythro-4-Hydroxyglutamate <=> L-1-Pyrroline-3-hydroxy-5-carboxylate. L-1-Pyrroline-3-hydroxy-5-carboxylate + NADP+ + 2 H2O <=> L-erythro-4-Hydroxyglutamate + NADPH + H+ (R04445, EC 1.2.1.88). Catalysed by 1-pyrroline-5-carboxylate dehydrogenase: ALDH4A1.
L-erythro-4-Hydroxyglutamate <=> L-4-Hydroxyglutamate semialdehyde. L-erythro-4-Hydroxyglutamate + NADH + H+ <=> L-4-Hydroxyglutamate semialdehyde + NAD+ + H2O (R05051, EC 1.2.1.88). Catalysed by 1-pyrroline-5-carboxylate dehydrogenase: ALDH4A1.
L-Serine + Glyoxylate <=> Glycine + Hydroxypyruvate. L-Serine + Pyruvate <=> Hydroxypyruvate + L-Alanine (R00585, EC 2.6.1.51). Catalysed by alanine-glyoxylate transaminase / serine-glyoxylate transaminase / serine-pyruvate transaminase: AGXT.
Pyridoxine <=> Pyridoxine phosphate. ATP + Pyridoxine <=> ADP + Pyridoxine phosphate (R01909, EC 2.7.1.35). Catalysed by pyridoxine kinase: PDXK (101647040), 101661127.
Pyridoxine <=> Pyridoxine phosphate. Pyridoxine + Orthophosphate <=> Pyridoxine phosphate + H2O (R01911, EC 3.1.3.74). Catalysed by pyridoxal phosphatase: PDXP (101663379); pyridoxal phosphate phosphatase PHOSPHO2: PHOSPHO2 (101641723).
Hydroxypyruvate <=> 2-Hydroxy-3-oxopropanoate (R01394, EC 5.3.1.22). Catalysed by hydroxypyruvate isomerase: HYI (101642635).
Glycine <=> L-2-Amino-3-oxobutanoic acid. Acetyl-CoA + Glycine <=> CoA + L-2-Amino-3-oxobutanoic acid (R00371, EC 2.3.1.29). Catalysed by glycine C-acetyltransferase: GCAT (101643371).
L-Threonine <=> L-2-Amino-3-oxobutanoic acid. L-Threonine + NAD+ <=> L-2-Amino-3-oxobutanoic acid + NADH + H+ (R01465, EC 1.1.1.103). Catalysed by threonine 3-dehydrogenase: 101641431.
L-Aspartate <=> N-Acetyl-L-aspartate. Acetyl-CoA + L-Aspartate <=> CoA + N-Acetyl-L-aspartate (R00487, EC 2.3.1.17). Catalysed by aspartate N-acetyltransferase: ASPNAT (101643562).
L-Aspartate <=> N-Acetyl-L-aspartate. N-Acetyl-L-aspartate + H2O <=> Acetate + L-Aspartate (R00488, EC 3.5.1.15). Catalysed by aspartoacylase: ASPA (101648226).
D-Aspartate <=> Oxaloacetate. D-Aspartate + H2O + Oxygen <=> Oxaloacetate + Ammonia + Hydrogen peroxide (R00359, EC 1.4.3.1). Catalysed by D-aspartate oxidase: DDO (101662116).
Acetate <=> Acetyl-CoA. Acetyl-CoA + H2O <=> CoA + Acetate (R00227, EC 3.1.2.1). Catalysed by acetyl-CoA hydrolase: ACOT12 (101644675).
Acetate <=> Acetyl adenylate. ATP + Acetate <=> Diphosphate + Acetyl adenylate (R00316, EC 6.2.1.1). Catalysed by acetyl-CoA synthetase: ACSS1, ACSS2.
Acetyl adenylate <=> Acetyl-CoA. Acetyl adenylate + CoA <=> AMP + Acetyl-CoA (R00236, EC 6.2.1.1). Catalysed by acetyl-CoA synthetase: ACSS1, ACSS2.
Acetaldehyde <=> Acetate. Acetaldehyde + NAD+ + H2O <=> Acetate + NADH + H+ (R00710, EC 1.2.1.3). Catalysed by aldehyde dehydrogenase (NAD+): ALDH16A1, ALDH1B1, ALDH2, ALDH3A2; aldehyde dehydrogenase family 9 member A1: ALDH9A1; aldehyde dehydrogenase family 7 member A1: ALDH7A1.
Acetaldehyde <=> Acetate. Acetaldehyde + NADP+ + H2O <=> Acetate + NADPH + H+ (R00711, EC 1.2.1.5). Catalysed by aldehyde dehydrogenase (NAD(P)+): ALDH3B1, 101654978.
Pyruvate <=> (R)-Lactate. (R)-Lactate + 2 Ferricytochrome c <=> Pyruvate + 2 Ferrocytochrome c + 2 H+ (R00197, EC 1.1.2.4). Catalysed by D-lactate dehydrogenase (cytochrome): LDHD (101643606).
Acetyl phosphate <=> Acetate. Acetyl phosphate + H2O <=> Acetate + Orthophosphate (R00317, EC 3.6.1.7). Catalysed by acylphosphatase: ACYP1 (101640952), ACYP2 (101651910).
Pyruvate <=> Acetyl-CoA. Pyruvate + CoA + NAD+ <=> Acetyl-CoA + CO2 + NADH + H+ (R00209, EC 1.2.1.104). Catalysed by pyruvate dehydrogenase E1 component subunit alpha: PDHA1 (101650368), 101659257, PDHA2 (101662434); pyruvate dehydrogenase E1 component subunit beta: PDHB (101650016); dihydrolipoyl dehydrogenase: DLD; pyruvate dehydrogenase E2 component (dihydrolipoyllysine-residue acetyltransferase): DLAT (101643948).
Pyruvate <=> (S)-Lactate. (S)-Lactate + NAD+ <=> Pyruvate + NADH + H+ (R00703, EC 1.1.1.27). Catalysed by L-lactate dehydrogenase: 101638010, 101639886, 101645051, 101646393, LDHB (101650384), LDHAL6A (101657030).
Pyruvate <=> L-Cysteine. L-Cysteine + H2O <=> Hydrogen sulfide + Pyruvate + Ammonia (R00782, EC 4.4.1.1, 4.4.1.13). Catalysed by kynurenine---oxoglutarate transaminase / cysteine-S-conjugate beta-lyase / glutamine---phenylpyruvate transaminase: KYAT1, KYAT3; cystathionine gamma-lyase: CTH.
L-Cystine <=> Thiocysteine. L-Cystine + H2O <=> Pyruvate + Ammonia + Thiocysteine (R02408, EC 4.4.1.1, 4.4.1.13). Catalysed by kynurenine---oxoglutarate transaminase / cysteine-S-conjugate beta-lyase / glutamine---phenylpyruvate transaminase: KYAT1, KYAT3; cystathionine gamma-lyase: CTH.
L-Cysteate <=> 3-Sulfopyruvate. L-Cysteate + 2-Oxoglutarate <=> 3-Sulfopyruvate + L-Glutamate (R02433, EC 2.6.1.1). Catalysed by aspartate aminotransferase, cytoplasmic: GOT1, GOT1L1.
Pyruvate <=> Mercaptopyruvate. Mercaptopyruvate + Thioredoxin <=> Hydrogen sulfide + Pyruvate + Thioredoxin disulfide (R03105, EC 2.8.1.2). Catalysed by thiosulfate/3-mercaptopyruvate sulfurtransferase: MPST (101638248), TST (101638558).
Mercaptopyruvate <=> L-Cysteine. L-Cysteine + 2-Oxoglutarate <=> Mercaptopyruvate + L-Glutamate (R00895, EC 2.6.1.3). Catalysed by cysteine transaminase: 101639703, CISD1 (101645605).
3-Sulfinylpyruvate <=> 3-Sulfino-L-alanine. 3-Sulfino-L-alanine + 2-Oxoglutarate <=> 3-Sulfinylpyruvate + L-Glutamate (R02619, EC 2.6.1.1). Catalysed by aspartate aminotransferase, cytoplasmic: GOT1, GOT1L1.
3-Sulfino-L-alanine <=> L-Cysteine. L-Cysteine + Oxygen <=> 3-Sulfino-L-alanine (R00893, EC 1.13.11.20). Catalysed by cysteine dioxygenase: CDO1 (101650861).
L-Cysteine + [Enzyme]-cysteine <=> [Enzyme]-S-sulfanylcysteine. [Enzyme]-cysteine + L-Cysteine <=> [Enzyme]-S-sulfanylcysteine + L-Alanine (R07460, EC 2.8.1.7). Catalysed by cysteine desulfurase: NFS1 (101661045).
3-Sulfino-L-alanine <=> Hypotaurine. 3-Sulfino-L-alanine <=> Hypotaurine + CO2 (R02466, EC 4.1.1.15, 4.1.1.29). Catalysed by glutamate decarboxylase: GAD1, GAD2; sulfinoalanine decarboxylase / aspartate 1-decarboxylase: CSAD, GADL1.
Taurine <=> L-Cysteate. L-Cysteate <=> Taurine + CO2 (R01682, EC 4.1.1.15, 4.1.1.29). Catalysed by glutamate decarboxylase: GAD1, GAD2; sulfinoalanine decarboxylase / aspartate 1-decarboxylase: CSAD, GADL1.
Hypotaurine <=> Taurine. Hypotaurine + NADPH + H+ + Oxygen <=> Taurine + NADP+ + H2O (R12959, EC 1.8.1.-). Catalysed by dimethylaniline monooxygenase (N-oxide forming) / hypotaurine monooxygenase: 101644261, 101644581, FMO3 (101644905), FMO5 (101649795), 101651672, FMO2 (101651982), 101655879, 101656183.
Mercaptopyruvate <=> L-Cysteine. L-Cysteine + 2-Oxoglutarate <=> Mercaptopyruvate + Glutamate (R00896, EC 2.6.1.1). Catalysed by aspartate aminotransferase, cytoplasmic: GOT1, GOT1L1.
Phosphoenolpyruvate <=> Pyruvate. Nucleoside triphosphate + Pyruvate <=> NDP + Phosphoenolpyruvate (R02320, EC 2.7.1.40). Catalysed by pyruvate kinase: PKM; pyruvate kinase isozymes R/L: PKLR.
Oxaloacetate <=> L-Aspartate. L-Aspartate + H2O + Oxygen <=> Oxaloacetate + Ammonia + Hydrogen peroxide (R00357, EC 1.4.3.2). Catalysed by L-amino-acid oxidase: 101660188, 101663616, IL4I1.
2-Oxoglutarate <=> Succinyl-CoA. 2-Oxoglutarate + CoA + NAD+ <=> Succinyl-CoA + CO2 + NADH + H+ (R08549, EC 1.2.1.105). Catalysed by 2-oxoglutarate dehydrogenase E1 component: OGDH, OGDHL; dihydrolipoyl dehydrogenase: DLD; 2-oxoglutarate dehydrogenase E2 component (dihydrolipoamide succinyltransferase): DLST, 101649035.
D-Glutamate <=> D-Glutamine. D-Glutamine + H2O <=> D-Glutamate + Ammonia (R01579, EC 3.5.1.2). Catalysed by glutaminase: GLS, GLS2.
D-Glutamate <=> 5-Oxo-D-proline. D-Glutamate <=> 5-Oxo-D-proline + H2O (R01583, EC 4.2.1.48). Catalysed by D-glutamate cyclase: DGLUCY (101646009).
trans,trans-Farnesyl diphosphate <=> Squalene. 2 trans,trans-Farnesyl diphosphate + NADPH + H+ <=> Squalene + 2 Diphosphate + NADP+ (R06223, EC 2.5.1.21). Catalysed by farnesyl-diphosphate farnesyltransferase: FDFT1.
Lanosterol <=> 4,4-Dimethyl-5alpha-cholesta-8,14,24-trien-3beta-ol. Lanosterol + 6 Reduced ferredoxin + 6 H+ + 3 Oxygen <=> 4,4-Dimethyl-5alpha-cholesta-8,14,24-trien-3beta-ol + Formate + 6 Oxidized ferredoxin + 4 H2O (R12323, EC 1.14.15.36). Catalysed by sterol 14alpha-demethylase: 101643704.
Zymosterol <=> 5alpha-Cholesta-7,24-dien-3beta-ol (R04804, EC 5.3.3.5). Catalysed by cholestenol Delta-isomerase: EBP, 105979671.
Desmosterol <=> Cholesterol. Cholesterol + NADP+ <=> Desmosterol + H+ + NADPH (R01457, EC 1.3.1.72). Catalysed by Delta24-sterol reductase: DHCR24.
7-Dehydrodesmosterol <=> 7-Dehydrocholesterol. 7-Dehydrodesmosterol + NADPH + H+ <=> 7-Dehydrocholesterol + NADP+ (R07507, EC 1.3.1.72). Catalysed by Delta24-sterol reductase: DHCR24.
Lathosterol <=> 5alpha-Cholesta-7,24-dien-3beta-ol. Lathosterol + NADP+ <=> 5alpha-Cholesta-7,24-dien-3beta-ol + NADPH + H+ (R05703, EC 1.3.1.72). Catalysed by Delta24-sterol reductase: DHCR24.
2-Methylpropanoyl-CoA <=> 2-Methylprop-2-enoyl-CoA. 2-Methylpropanoyl-CoA + Acceptor <=> 2-Methylprop-2-enoyl-CoA + Reduced acceptor (R02661, EC 1.3.8.1, 1.3.8.5, 1.3.8.7, 1.3.99.-). Catalysed by butyryl-CoA dehydrogenase: ACADS; acyl-CoA dehydrogenase: ACADM; short-chain 2-methylacyl-CoA dehydrogenase: ACADSB; isobutyryl-CoA dehydrogenase: ACAD8 (101649345).
2-Methylprop-2-enoyl-CoA <=> (S)-3-Hydroxyisobutyryl-CoA. 2-Methylprop-2-enoyl-CoA + H2O <=> (S)-3-Hydroxyisobutyryl-CoA (R04224, EC 4.2.1.17). Catalysed by enoyl-CoA hydratase: ECHS1; enoyl-CoA hydratase / 3-hydroxyacyl-CoA dehydrogenase / 3,2-trans-enoyl-CoA isomerase: EHHADH; enoyl-CoA hydratase / long-chain 3-hydroxyacyl-CoA dehydrogenase: HADHA.
(S)-3-Hydroxyisobutyryl-CoA <=> (S)-3-Hydroxyisobutyrate. (S)-3-Hydroxyisobutyryl-CoA + H2O <=> CoA + (S)-3-Hydroxyisobutyrate (R05064, EC 3.1.2.4). Catalysed by 3-hydroxyisobutyryl-CoA hydrolase: HIBCH.
(S)-3-Hydroxyisobutyrate <=> (S)-Methylmalonate semialdehyde. (S)-3-Hydroxyisobutyrate + NAD+ <=> (S)-Methylmalonate semialdehyde + NADH + H+ (R05066, EC 1.1.1.31). Catalysed by 3-hydroxyisobutyrate dehydrogenase: HIBADH (101647411).
(S)-Methylmalonate semialdehyde <=> Propanoyl-CoA. (S)-Methylmalonate semialdehyde + CoA + NAD+ <=> Propanoyl-CoA + CO2 + NADH + H+ (R00935, EC 1.2.1.27). Catalysed by malonate-semialdehyde dehydrogenase (acetylating) / methylmalonate-semialdehyde dehydrogenase: ALDH6A1.
(S)-Methylmalonate semialdehyde <=> Methylmalonate. (S)-Methylmalonate semialdehyde + NAD+ + H2O <=> Methylmalonate + NADH + H+ (R03869, EC 1.2.1.3). Catalysed by aldehyde dehydrogenase (NAD+): ALDH16A1, ALDH1B1, ALDH2, ALDH3A2; aldehyde dehydrogenase family 9 member A1: ALDH9A1; aldehyde dehydrogenase family 7 member A1: ALDH7A1.
(S)-Methylmalonate semialdehyde <=> Methylmalonate. Methylmalonate + Hydrogen peroxide <=> (S)-Methylmalonate semialdehyde + Oxygen + H2O (R03871, EC 1.2.3.1). Catalysed by aldehyde oxidase: 101661389, AOX1, 101662647, 101662968.
(S)-Methylmalonate semialdehyde <=> L-3-Aminoisobutanoate. L-3-Aminoisobutanoate + 2-Oxoglutarate <=> (S)-Methylmalonate semialdehyde + L-Glutamate (R04188, EC 2.6.1.22). Catalysed by 4-aminobutyrate aminotransferase / (S)-3-amino-2-methylpropionate transaminase: ABAT.
2-Methylpropanoyl-CoA <=> [Dihydrolipoyllysine-residue (2-methylpropanoyl)transferase] S-(2-methylpropanoyl)dihydrolipoyllysine. 2-Methylpropanoyl-CoA + Enzyme N6-(dihydrolipoyl)lysine <=> CoA + [Dihydrolipoyllysine-residue (2-methylpropanoyl)transferase] S-(2-methylpropanoyl)dihydrolipoyllysine (R02662, EC 2.3.1.168). Catalysed by 2-oxoisovalerate dehydrogenase E2 component (dihydrolipoyl transacylase): 105979750.
(9Z,12Z,15Z)-Octadecatrienoic acid <=> Phosphatidylcholine. Phosphatidylcholine + H2O <=> 1-Acyl-sn-glycero-3-phosphocholine + (9Z,12Z,15Z)-Octadecatrienoic acid (R07859, EC 3.1.1.4). Catalysed by secretory phospholipase A2: PLA2G12B (101639298), PLA2G12A (101643393), PLA2G2F (101647317), 101647629, 101647942, 101650543, 101653471, PLA2G1B (101654316), PLA2G3 (101659806); phospholipase B1, membrane-associated: 101654748, 101655063; cytosolic phospholipase A2: PLA2G4E (101643951), PLA2G4D (101644594), PLA2G4F (101645229), PLA2G4A (101653474); calcium-independent phospholipase A2: PLA2G6 (101638035); HRAS-like suppressor 3: 101645350.
Phosphatidylcholine <=> Phosphatidate. Phosphatidylcholine + H2O <=> Phosphatidate + Choline (R01310, EC 3.1.4.4). Catalysed by phospholipase D1/2: PLD1 (101646573), PLD2 (101662946); phospholipase D3/4: PLD4 (101643672), PLD3 (101644378).
Phosphatidylcholine <=> Phosphatidylserine. Phosphatidylcholine + L-Serine <=> Phosphatidylserine + Choline (R07377). Catalysed by phosphatidylserine synthase 1: PTDSS1 (101651717).
(9Z,12Z,15Z)-Octadecatrienoic acid <=> Phosphatidylcholine. Phosphatidylcholine + H2O <=> 2-Acyl-sn-glycero-3-phosphocholine + (9Z,12Z,15Z)-Octadecatrienoic acid (R07860, EC 3.1.1.32). Catalysed by HRAS-like suppressor 3: 101645350.
Phenylpyruvate <=> 2-Hydroxyphenylacetate. Phenylpyruvate + Oxygen <=> 2-Hydroxyphenylacetate + CO2 (R01372, EC 1.13.11.27). Catalysed by 4-hydroxyphenylpyruvate dioxygenase: HPD.
Phenylpyruvate <=> 2-Hydroxy-3-phenylpropenoate (R01378, EC 5.3.2.1). Catalysed by phenylpyruvate tautomerase: 101651430, 101653957, 101659082, MIF (101664303).
L-Phenylalanine <=> Phenylpyruvate. L-Phenylalanine + H2O + Oxygen <=> Phenylpyruvate + Ammonia + Hydrogen peroxide (R00689, EC 1.4.3.2). Catalysed by L-amino-acid oxidase: 101660188, 101663616, IL4I1.
Phenylacetic acid <=> Phenylacetaldehyde. Phenylacetaldehyde + NAD+ + H2O <=> Phenylacetic acid + NADH + H+ (R02536, EC 1.2.1.5). Catalysed by aldehyde dehydrogenase (NAD(P)+): ALDH3B1, 101654978.
Phenylacetic acid <=> Phenylacetaldehyde. Phenylacetaldehyde + NADP+ + H2O <=> Phenylacetic acid + NADPH + H+ (R02537, EC 1.2.1.5). Catalysed by aldehyde dehydrogenase (NAD(P)+): ALDH3B1, 101654978.
3-Fumarylpyruvate <=> Fumarate + Pyruvate. 3-Fumarylpyruvate + H2O <=> Fumarate + Pyruvate (R01085, EC 3.7.1.5). Catalysed by acylpyruvate hydrolase: FAHD1 (101660242).
Gentisate aldehyde <=> 2,5-Dihydroxybenzoate. 2,5-Dihydroxybenzoate + Hydrogen peroxide <=> Gentisate aldehyde + Oxygen + H2O (R02657, EC 1.2.3.1). Catalysed by aldehyde oxidase: 101661389, AOX1, 101662647, 101662968.
L-Phenylalanine <=> Phenethylamine. L-Phenylalanine <=> Phenethylamine + CO2 (R00699, EC 4.1.1.28). Catalysed by aromatic-L-amino-acid/L-tryptophan decarboxylase: DDC.
L-Phenylalanine <=> L-Tyrosine. Tetrahydrobiopterin + L-Phenylalanine + Oxygen <=> Dihydrobiopterin + L-Tyrosine + H2O (R01795, EC 1.14.16.1). Catalysed by phenylalanine-4-hydroxylase: PAH (101643789).
L-Tyrosine + 3,4-Dihydroxy-L-phenylalanine <=> Dopaquinone. 3,4-Dihydroxy-L-phenylalanine + L-Tyrosine + Oxygen <=> Dopaquinone + 3,4-Dihydroxy-L-phenylalanine + H2O (R02078, EC 1.14.18.1). Catalysed by tyrosinase: TYR.
3-(4-Hydroxyphenyl)pyruvate <=> 2-Hydroxy-3-(4-hydroxyphenyl)propenoate (R03342, EC 5.3.2.1). Catalysed by phenylpyruvate tautomerase: 101651430, 101653957, 101659082, MIF.
4-Hydroxyphenylacetaldehyde <=> 4-Hydroxyphenylacetate. 4-Hydroxyphenylacetaldehyde + NAD+ + H2O <=> 4-Hydroxyphenylacetate + NADH + H+ (R02695, EC 1.2.1.5). Catalysed by aldehyde dehydrogenase (NAD(P)+): ALDH3B1, 101654978.
4-Hydroxyphenylacetaldehyde <=> 4-Hydroxyphenylacetate. 4-Hydroxyphenylacetaldehyde + NADP+ + H2O <=> 4-Hydroxyphenylacetate + NADPH + H+ (R02697, EC 1.2.1.5). Catalysed by aldehyde dehydrogenase (NAD(P)+): ALDH3B1, 101654978.
Mandelonitrile <=> Prunasin. Prunasin + H2O <=> Mandelonitrile + D-Glucose (R02558, EC 3.2.1.21). Catalysed by beta-glucosidase: 101662446.
Prunasin <=> Amygdalin. Prunasin + D-Glucose <=> Amygdalin + H2O (R02985, EC 3.2.1.21). Catalysed by beta-glucosidase: 101662446.
Quercetin <=> Isoquercitrin. Isoquercitrin + H2O <=> Quercetin + beta-D-Glucose (R13065, EC 3.2.1.21). Catalysed by beta-glucosidase: 101662446.
4-Coumaryl alcohol <=> p-Hydroxyphenyl lignin (R04007, EC 1.11.1.7). Catalysed by peroxiredoxin 6: PRDX6 (101640805).
Coniferyl alcohol <=> Guaiacyl lignin (R02596, EC 1.11.1.7). Catalysed by peroxiredoxin 6: PRDX6.
Sinapyl alcohol <=> Syringyl lignin (R03919, EC 1.11.1.7). Catalysed by peroxiredoxin 6: PRDX6.
cis-Aconitate <=> Itaconate. cis-Aconitate <=> Itaconate + CO2 (R02243, EC 4.1.1.6). Catalysed by aconitate decarboxylase: ACOD1 (101639135).
Citrate <=> beta-Citryl-L-glutamate. ATP + Citrate + L-Glutamate <=> ADP + Orthophosphate + beta-Citryl-L-glutamate (R10677, EC 6.3.1.17). Catalysed by beta-citrylglutamate/N-acetylaspartylglutamate synthase: RIMKLB (101645920).
3-Phospho-D-glyceroyl phosphate <=> 2,3-Bisphospho-D-glycerate (R01662, EC 5.4.2.4). Catalysed by bisphosphoglycerate/phosphoglycerate mutase: BPGM.
2,3-Bisphospho-D-glycerate <=> 3-Phospho-D-glycerate. 2,3-Bisphospho-D-glycerate + Protein histidine <=> 3-Phospho-D-glycerate + Protein N(tau)-phospho-L-histidine (R01516, EC 5.4.2.11). Catalysed by bisphosphoglycerate/phosphoglycerate mutase: BPGM.
2,3-Bisphospho-D-glycerate <=> 2-Phospho-D-glycerate. 2,3-Bisphospho-D-glycerate + H2O <=> 2-Phospho-D-glycerate + Orthophosphate (R09532, EC 3.1.3.80). Catalysed by multiple inositol-polyphosphate phosphatase / 2,3-bisphosphoglycerate 3-phosphatase: MINPP1 (101644432).
D-Ribulose 5-phosphate <=> D-Ribulose. ATP + D-Ribulose <=> ADP + D-Ribulose 5-phosphate (R01526, EC 2.7.1.47). Catalysed by D-ribulokinase: FGGY (101656127).
GTP <=> GMP. GTP + H2O <=> GMP + Diphosphate (R00426, EC 3.6.1.9). Catalysed by ectonucleotide pyrophosphatase/phosphodiesterase family member 1/3: ENPP3, ENPP1.
GMP <=> GDP. GDP + H2O <=> GMP + Orthophosphate (R00328, EC 3.6.1.5, 3.6.1.6). Catalysed by apyrase: ENTPD3, ENTPD1, ENTPD8; ectonucleoside triphosphate diphosphohydrolase 5/6: ENTPD6 (101652379), ENTPD5 (101664083); soluble calcium-activated nucleotidase 1: CANT1 (101652217); ectonucleoside triphosphate diphosphohydrolase 4: ENTPD4 (101656607).
GDP <=> GTP. GTP + H2O <=> GDP + Orthophosphate (R00335, EC 3.6.1.5). Catalysed by apyrase: ENTPD3, ENTPD1, ENTPD8.
Guanosine 3'-diphosphate 5'-triphosphate <=> Guanosine 3',5'-bis(diphosphate). Guanosine 3'-diphosphate 5'-triphosphate + H2O <=> Guanosine 3',5'-bis(diphosphate) + Orthophosphate (R03409, EC 3.6.1.11). Catalysed by exopolyphosphatase: PRUNE1 (101659493).
Guanosine 3',5'-bis(diphosphate) <=> GDP. Guanosine 3',5'-bis(diphosphate) + H2O <=> GDP + Diphosphate (R00336, EC 3.1.7.2). Catalysed by guanosine-3',5'-bis(diphosphate) 3'-pyrophosphohydrolase: HDDC3 (101652847).
GDP <=> GTP. GTP + Pyruvate <=> GDP + Phosphoenolpyruvate (R00430, EC 2.7.1.40). Catalysed by pyruvate kinase: PKM; pyruvate kinase isozymes R/L: PKLR.
GTP <=> 3',5'-Cyclic GMP. GTP <=> 3',5'-Cyclic GMP + Diphosphate (R00434, EC 4.6.1.1, 4.6.1.2). Catalysed by adenylate cyclase 1: ADCY1 (101661014); adenylate cyclase 2: ADCY2 (101645045); adenylate cyclase 3: ADCY3 (101646509); adenylate cyclase 4: ADCY4 (101644952); adenylate cyclase 5: ADCY5 (101646822); adenylate cyclase 6: ADCY6 (101650470); adenylate cyclase 7: ADCY7 (101640587); adenylate cyclase 8: ADCY8 (101652236); adenylate cyclase 9: ADCY9 (101662031); adenylate cyclase 10: ADCY10 (101656696); guanylate cyclase soluble subunit alpha: GUCY1A1 (101646697), GUCY1A2 (101651790); guanylate cyclase soluble subunit beta: GUCY1B1 (101641951), 101650960; heat-stable enterotoxin receptor: GUCY2C (101652559); guanylate cyclase 2D/E: GUCY2D (101637887), 101651594; atrial natriuretic peptide receptor 1: NPR1 (101652142); atrial natriuretic peptide receptor 2: NPR2 (101656005); guanylate cyclase 2G: 101658448.
3',5'-Cyclic GMP <=> GMP. 3',5'-Cyclic GMP + H2O <=> GMP (R01234, EC 3.1.4.17, 3.1.4.35). Catalysed by rod cGMP-specific 3',5'-cyclic phosphodiesterase subunit alpha: PDE6A (101663652); cGMP-inhibited 3',5'-cyclic phosphodiesterase B: PDE3B (101653265); dual 3',5'-cyclic-AMP and -GMP phosphodiesterase 11: PDE11A (101645717); calcium/calmodulin-dependent 3',5'-cyclic nucleotide phosphodiesterase: PDE1B (101641281), PDE1A (101647930), PDE1C (101654179); rod cGMP-specific 3',5'-cyclic phosphodiesterase subunit beta: PDE6B (101651121); cone cGMP-specific 3',5'-cyclic phosphodiesterase subunit alpha': PDE6C (101658125); retinal rod rhodopsin-sensitive cGMP 3',5'-cyclic phosphodiesterase subunit delta: PDE6D (101652380); retinal rod rhodopsin-sensitive cGMP 3',5'-cyclic phosphodiesterase subunit gamma: PDE6G (101648682); retinal cone rhodopsin-sensitive cGMP 3',5'-cyclic phosphodiesterase subunit gamma: PDE6H (101641046); high affinity cGMP-specific 3',5'-cyclic phosphodiesterase 9: PDE9A (101646199); cGMP-specific 3',5'-cyclic phosphodiesterase: PDE5A (101648933); cGMP-dependent 3',5'-cyclic phosphodiesterase: PDE2A (101658052); cAMP and cAMP-inhibited cGMP 3',5'-cyclic phosphodiesterase 10: PDE10A (101664221); cGMP-inhibited 3',5'-cyclic phosphodiesterase A: PDE3A (101647157).
Guanine <=> GMP. GMP + Diphosphate <=> Guanine + 5-Phospho-alpha-D-ribose 1-diphosphate (R01229, EC 2.4.2.8). Catalysed by hypoxanthine phosphoribosyltransferase: HPRT1 (101664399).
Xanthine <=> Xanthosine 5'-phosphate. Xanthosine 5'-phosphate + Diphosphate <=> Xanthine + 5-Phospho-alpha-D-ribose 1-diphosphate (R02142, EC 2.4.2.8). Catalysed by hypoxanthine phosphoribosyltransferase: HPRT1.
Xanthosine 5'-phosphate <=> Xanthosine. Xanthosine 5'-phosphate + H2O <=> Xanthosine + Orthophosphate (R02719, EC 3.1.3.5). Catalysed by 5'-nucleotidase: NT5DC4, NT5M, NT5C1A, NT5C1B, NT5C2.
Xanthosine <=> Xanthine. Xanthosine + Orthophosphate <=> Xanthine + alpha-D-Ribose 1-phosphate (R02297, EC 2.4.2.1). Catalysed by purine-nucleoside phosphorylase: 101639487, PNP.
1-Methylxanthine <=> 1,7-Dimethylxanthine. 1,7-Dimethylxanthine <=> 1-Methylxanthine (R07943, EC 1.14.14.1). Catalysed by cytochrome P450 family 1 subfamily A2: 101661749.
1,7-Dimethylxanthine <=> 5-Acetylamino-6-formylamino-3-methyluracil (R07940, EC 2.3.1.5). Catalysed by arylamine N-acetyltransferase: 101645644.
1,7-Dimethylxanthine <=> 1,7-Dimethyluric acid (R07945, EC 1.14.14.1). Catalysed by cytochrome P450 family 1 subfamily A2: 101661749.
1,7-Dimethylxanthine <=> 1,7-Dimethyluric acid. 1,7-Dimethylxanthine + Oxygen + H2O <=> 1,7-Dimethyluric acid + Hydrogen peroxide (R07977, EC 1.17.3.2). Catalysed by xanthine dehydrogenase/oxidase: XDH.
dGTP <=> dGMP. dGTP + H2O <=> dGMP + Diphosphate (R01855, EC 3.6.1.-). Catalysed by XTP/dITP diphosphohydrolase: ITPA (101640117).
Deoxyguanosine <=> dGMP. ATP + Deoxyguanosine <=> ADP + dGMP (R01967, EC 2.7.1.113). Catalysed by deoxycitidine/deoxyadenosine/deoxyguanosine kinase: DCK (101660769); deoxyguanosine kinase: DGUOK (101639347).
Deoxyguanosine <=> dGMP. dGMP + H2O <=> Deoxyguanosine + Orthophosphate (R01968, EC 3.1.3.5, 3.1.3.89). Catalysed by 5'-nucleotidase: NT5DC4, NT5M, NT5C1A, NT5C1B, NT5C2; 5'-deoxynucleotidase: HDDC2 (101653228).
Deoxyguanosine <=> Guanine. Deoxyguanosine + Orthophosphate <=> Guanine + 2-Deoxy-D-ribose 1-phosphate (R01969, EC 2.4.2.1). Catalysed by purine-nucleoside phosphorylase: 101639487, PNP.
Dihydrofolate <=> Folate. Dihydrofolate + NAD+ <=> Folate + NADH + H+ (R02235, EC 1.5.1.3). Catalysed by dihydrofolate reductase: DHFR, 101646628, 101650511, 101663236.
Folate <=> Tetrahydrofolate. Tetrahydrofolate + 2 NAD+ <=> Folate + 2 NADH + 2 H+ (R00937, EC 1.5.1.3). Catalysed by dihydrofolate reductase: DHFR, 101646628, 101650511, 101663236.
Tetrahydrofolate <=> 10-Formyltetrahydrofolate. 10-Formyltetrahydrofolate + NADP+ + H2O <=> Tetrahydrofolate + CO2 + NADPH + H+ (R00941, EC 1.5.1.6). Catalysed by formyltetrahydrofolate dehydrogenase: ALDH1L1 (101643804), ALDH1L2 (101647708).
5,10-Methylenetetrahydrofolate <=> 5-Methyltetrahydrofolate. 5-Methyltetrahydrofolate + NADP+ <=> 5,10-Methylenetetrahydrofolate + NADPH + H+ (R01224, EC 1.5.1.53). Catalysed by methylenetetrahydrofolate reductase (NADPH): MTHFR (101638069).
Tetrahydrofolate <=> Folinic acid. Folinic acid + L-Glutamate <=> Tetrahydrofolate + N-Formyl-L-glutamate (R03189, EC 2.1.2.5). Catalysed by glutamate formiminotransferase / formiminotetrahydrofolate cyclodeaminase: FTCD.
Folinic acid <=> 5,10-Methenyltetrahydrofolate. ATP + Folinic acid + H+ <=> ADP + Orthophosphate + 5,10-Methenyltetrahydrofolate (R02301, EC 6.3.3.2). Catalysed by 5-formyltetrahydrofolate cyclo-ligase: MTHFS (101656869).
5,10-Methenyltetrahydrofolate <=> 5-Formiminotetrahydrofolate. 5-Formiminotetrahydrofolate + H+ <=> 5,10-Methenyltetrahydrofolate + Ammonia (R02302, EC 4.3.1.4). Catalysed by glutamate formiminotransferase / formiminotetrahydrofolate cyclodeaminase: FTCD.
Tetrahydrofolate <=> 10-Formyltetrahydrofolate. L-Methionyl-tRNA + 10-Formyltetrahydrofolate <=> Tetrahydrofolate + N-Formylmethionyl-tRNA (R03940, EC 2.1.2.9). Catalysed by methionyl-tRNA formyltransferase: MTFMT (101641763).
Tetrahydrofolate <=> 5,10-Methenyltetrahydrofolate. 5'-Phosphoribosylglycinamide + 5,10-Methenyltetrahydrofolate + H2O <=> 5'-Phosphoribosyl-N-formylglycinamide + Tetrahydrofolate (R04326, EC 2.1.2.2). Catalysed by phosphoribosylamine--glycine ligase / phosphoribosylglycinamide formyltransferase / phosphoribosylformylglycinamidine cyclo-ligase: GART.
Folate <=> Tetrahydrofolate. Tetrahydrofolate + 2 NADP+ <=> Folate + 2 NADPH + 2 H+ (R00940, EC 1.5.1.3). Catalysed by dihydrofolate reductase: DHFR, 101646628, 101650511, 101663236.
Dihydrofolate <=> Folate. Dihydrofolate + NADP+ <=> Folate + NADPH + H+ (R02236, EC 1.5.1.3). Catalysed by dihydrofolate reductase: DHFR, 101646628, 101650511, 101663236.
L-Methionine <=> 4-Methylthio-2-oxobutanoic acid. L-Methionine + H2O + Oxygen <=> 4-Methylthio-2-oxobutanoic acid + Ammonia + Hydrogen peroxide (R00648, EC 1.4.3.2). Catalysed by L-amino-acid oxidase: 101660188, 101663616, IL4I1.
Methanethiol <=> Hydrogen sulfide. Methanethiol + Oxygen + H2O <=> Hydrogen sulfide + Formaldehyde + Hydrogen peroxide (R01851, EC 1.8.3.4). Catalysed by methanethiol oxidase: SELENBP1 (101638034).
Thiosulfate <=> Sulfite. Thiosulfate + Cyanide ion <=> Sulfite + Thiocyanate (R01931, EC 2.8.1.1). Catalysed by thiosulfate/3-mercaptopyruvate sulfurtransferase: MPST, TST.
ADP <=> AMP. ADP + H2O <=> AMP + Orthophosphate (R00122, EC 3.6.1.5). Catalysed by apyrase: ENTPD3, ENTPD1, ENTPD8.
AMP <=> Adenosine. ATP + Adenosine <=> ADP + AMP (R00185, EC 2.7.1.20). Catalysed by adenosine kinase: ADK (101647193).

Name of this pathway: Metabolic pathways - Echinops telfairi (small Madagascar hedgehog)
KEGG pathway etf01100
